Cardiolipin Biosynthesis CL(16:0/18:0/18:0/21:0) (PW323891)

Organism: Mus musculus
Category: Metabolic
Propagated by homology from PW239796

Description
Cardiolipin (CL) is an important component of the inner mitochondrial membrane where it constitutes about 20% of the total lipid composition. It is essential for the optimal function of numerous enzymes that are involved in mitochondrial energy metabolism (Wikipedia). Cardiolipin biosynthesis occurs mainly in the mitochondria, but there also exists an alternative synthesis route for CDP-diacylglycerol that takes place in the endoplasmic reticulum. This second route may supplement this pathway. All membrane-localized enzymes are coloured dark green in the image. First, dihydroxyacetone phosphate (or glycerone phosphate) from glycolysis is used by the cytosolic enzyme glycerol-3-phosphate dehydrogenase [NAD(+)] to synthesize sn-glycerol 3-phosphate. Second, the mitochondrial outer membrane enzyme glycerol-3-phosphate acyltransferase esterifies an acyl-group to the sn-1 position of sn-glycerol 3-phosphate to form 1-acyl-sn-glycerol 3-phosphate (lysophosphatidic acid or LPA). Third, the enzyme 1-acyl-sn-glycerol-3-phosphate acyltransferase converts LPA into phosphatidic acid (PA or 1,2-diacyl-sn-glycerol 3-phosphate) by esterifying an acyl-group to the sn-2 position of the glycerol backbone. PA is then transferred to the inner mitochondrial membrane to continue cardiolipin synthesis. Fourth, magnesium-dependent phosphatidate cytidylyltransferase catalyzes the conversion of PA into CDP-diacylglycerol. Fifth, CDP-diacylglycerol--glycerol-3-phosphate 3-phosphatidyltransferase synthesizes phosphatidylglycerophosphate (PGP). Sixth, phosphatidylglycerophosphatase and protein-tyrosine phosphatase dephosphorylates PGP to form phosphatidylglycerol (PG). Last, cardiolipin synthase catalyzes the synthesis of cardiolipin by transferring a phosphatidyl group from a second CDP-diacylglycerol to PG. It requires a divalent metal cation cofactor.

Reactions among these elements
1. Dihydroxyacetone phosphate + NADH => Glycerol 3-phosphate + NAD; enzyme: Glycerol-3-phosphate dehydrogenase [NAD(+)], cytoplasmic (Gpd1)
2. LysoPA(16:0/0:0) + Stearoyl-CoA => PA(16:0/18:0) + Coenzyme A; enzyme: 1-Acyl-sn-glycerol-3-phosphate acyltransferase epsilon (Agpat5)
3. Cytidine triphosphate + PA(16:0/18:0) => Pyrophosphate + CDP-DG(16:0/18:0); enzyme: Phosphatidate cytidylyltransferase 2 (Cds2)
4. CDP-DG(16:0/18:0) + Glycerol 3-phosphate => PGP(16:0/18:0) + Cytidine monophosphate; enzyme: CDP-diacylglycerol--glycerol-3-phosphate 3-phosphatidyltransferase, mitochondrial (Pgs1)

Proteins
Glycerol-3-phosphate dehydrogenase [NAD(+)], cytoplasmic (Gpd1, P13707); Glycerol-3-phosphate dehydrogenase [NAD(+)], cytoplasmic (Gpd1, Q5DTS5); 1-Acyl-sn-glycerol-3-phosphate acyltransferase epsilon (Agpat5, Q9D1E8); 1-acyl-sn-glycerol-3-phosphate acyltransferase epsilon (Agpat5, Q8CGN6); Phosphatidate cytidylyltransferase 2 (Cds2, Q99L43); Phosphatidate cytidylyltransferase 2 (Cds2, Q6NSU1); CDP-diacylglycerol--glycerol-3-phosphate 3-phosphatidyltransferase, mitochondrial (Pgs1, Q8BHF7); CDP-diacylglycerol--glycerol-3-phosphate 3-phosphatidyltransferase, mitochondrial (Pgs1, Q8R4R7); Phosphatidylglycerophosphatase and protein-tyrosine phosphatase 1 (Ptpmt1, Q66GT5); Phosphatidylglycerophosphatase and protein-tyrosine phosphatase 1 (Ptpmt1, Q9D622); Glycerol-3-phosphate acyltransferase; Cardiolipin synthase

Genes in the diagram
Gpam, Crls1

Metabolites
CDP-DG(16:0/18:0); Coenzyme A; Cytidine monophosphate; Cytidine triphosphate; Dihydroxyacetone phosphate; Glycerol 3-phosphate; Hydrogen Ion; LysoPA(16:0/0:0); NAD; NADH; PA(16:0/18:0); PG(16:0/16:0); PGP(16:0/18:0); Phosphate; Pyrophosphate; Stearoyl-CoA; Water